Chloroalkane and chloroalkene degradation in an organism or community that the file does not name
Subsystem of Oscillatoria_nigro-viridis_PCC_7112_net_KBase_model (jackmeersman/ComputationalBiologyResearch), a genome-scale metabolic model of an organism or community that the file does not name. It holds 3 reactions and 41 genes.
The model file names no subsystems; reactions are grouped by the subsystem or pathway that their identifiers have in BiGG, VMH, KEGG or MetaCyc, so a group may be only a fragment of its pathway.

1. trans-3-Chloro-2-propene-1-ol:NAD+ oxidoreductase (rxn14054_c0), EC 1.1.1.1
   NAD + trans-3-Chloro-2-propene-1-ol <=> NADH + H+ + 3-Chloroallyl aldehyde  (cytosol_0)
   Genes: kb|g.26006.CDS.2120 or kb|g.26006.CDS.6009

2. cis-3-Chloro-2-propene-1-ol:NAD+ oxidoreductase (rxn14089_c0), EC 1.1.1.1
   NAD + cis-3-Chloro-2-propene-1-ol <=> NADH + H+ + cis-3-Chloroallyl aldehyde  (cytosol_0)
   Genes: kb|g.26006.CDS.2120 or kb|g.26006.CDS.6009

3. dichloromethane chloride lyase adding H2O chloride hydrolysing formaldehyde forming (rxn00428_c0), EC 4.5.1.3
   H2O + Dichloromethane <=> Formaldehyde + 2 H+ + 2 Cl-  (cytosol_0)
   Genes: kb|g.26006.CDS.2961 or kb|g.26006.CDS.4241 or kb|g.26006.CDS.1407 or kb|g.26006.CDS.5115 or kb|g.26006.CDS.1297 or kb|g.26006.CDS.2418 or kb|g.26006.CDS.133 or kb|g.26006.CDS.6063 or kb|g.26006.CDS.1186 or kb|g.26006.CDS.5240 or kb|g.26006.CDS.1988 or kb|g.26006.CDS.7381 or kb|g.26006.CDS.5049 or kb|g.26006.CDS.5411 or kb|g.26006.CDS.6478 or kb|g.26006.CDS.7661 or kb|g.26006.CDS.4023 or kb|g.26006.CDS.4952 or kb|g.26006.CDS.2740 or kb|g.26006.CDS.7536 or kb|g.26006.CDS.868 or kb|g.26006.CDS.4156 or kb|g.26006.CDS.6140 or kb|g.26006.CDS.6936 or kb|g.26006.CDS.448 or kb|g.26006.CDS.2008 or kb|g.26006.CDS.1894 or kb|g.26006.CDS.6189 or kb|g.26006.CDS.1583 or kb|g.26006.CDS.4806 or kb|g.26006.CDS.7836 or kb|g.26006.CDS.1694 or kb|g.26006.CDS.2693 or kb|g.26006.CDS.4333 or kb|g.26006.CDS.4007 or kb|g.26006.CDS.4893 or kb|g.26006.CDS.4154 or kb|g.26006.CDS.6043 or kb|g.26006.CDS.5425